AGORA2 Staphylococcus aureus M0364: genome-scale metabolic model of Staphylococcus aureus M0364 (version 2.01)
AGORA2 reconstructs the metabolism of human-associated microbes: drafts from KBase/ModelSEED refined with the DEMETER pipeline (Heinken et al. 2023, PMID 36658342).

The model has 1406 reactions, 1171 metabolites and 829 genes. Metabolites by compartment: cytosol 1005, extracellular space 166.

Subsystems (reactions, genes):
- Transport, extracellular: 190, 147
- Exchange/demand reaction: 183, 112
- Glycerophospholipid metabolism: 160, 22
- Fatty acid synthesis: 124, 11
- Cell wall biosynthesis: 74, 32
- Nucleotide interconversion: 67, 30
- Valine, leucine, and isoleucine metabolism: 33, 26
- Glycolysis/gluconeogenesis: 33, 33
- Ubiquinone and other terpenoid-quinone biosynthesis: 24, 12
- Arginine and proline metabolism: 24, 25
- Folate metabolism: 24, 18
- Pyrimidine synthesis: 23, 14
- Pyruvate metabolism: 22, 27
- Glycine, serine, alanine, and threonine metabolism: 22, 23
- Citric acid cycle: 21, 21
- Pentose phosphate pathway: 20, 19
- Methionine and cysteine metabolism: 19, 20
- Peptide metabolism: 18, 3
- Histidine metabolism: 17, 16
- Vitamin B2 metabolism: 14, 13
- Aminosugar metabolism: 13, 16
- Reactions with no subsystem: 13, 19
- Thiamine metabolism: 12, 9
- Vitamin B12 metabolism: 11, 3
- CoA synthesis: 11, 10
- Purine synthesis: 11, 12
- Phenylalanine metabolism: 11, 11
- Purine catabolism: 10, 9
- Heme synthesis: 10, 10
- Pyrimidine catabolism: 10, 4
- NAD metabolism: 10, 8
- Galactose metabolism: 9, 6
- Tryptophan metabolism: 9, 14
- Fatty acid oxidation: 9, 8
- Lysine metabolism: 8, 8
- Alanine and aspartate metabolism: 8, 8
- Terpenoid backbone biosynthesis: 8, 5
- Drug metabolism: 7, 5
- Glutamate metabolism: 7, 10
- Glyoxylate and dicarboxylate metabolism: 7, 9
- Glutathione metabolism: 6, 4
- Urea cycle: 6, 7
- Cholesterol metabolism: 6, 5
- Fructose and mannose metabolism: 6, 6
- Propanoate metabolism: 5, 7
- Butanoate metabolism: 5, 6
- Squalene and cholesterol synthesis: 5, 5
- Starch and sucrose metabolism: 5, 3
- Unassigned: 5, 4
- Beta-alanine metabolism: 4, 3
- Nucleotide salvage pathway: 4, 4
- Biotin metabolism: 4, 5
- Vitamin B6 metabolism: 3, 4
- Pentose and glucuronate interconversions: 3, 3
- Naphthalene degradation: 3, 1
- Inositol phosphate metabolism: 3, 1
- Tyrosine metabolism: 3, 4
- ROS detoxification: 3, 8
- Polycyclic aromatic hydrocarbon degradation: 2, 1
- Aminobenzoate degradation: 2, 2
- Methane metabolism: 2, 2
- Oxidative phosphorylation: 2, 5
- tRNA Charging: 2, 2
- Nitrogen metabolism: 2, 1
- Sulfur metabolism: 2, 4
- Benzoate degradation: 1, 1
- Tetrahydrobiopterin metabolism: 1, 1
- Miscellaneous: 1, 0
- Selenoamino acid metabolism: 1, 1
- Biosynthesis of siderophore group nonribosomal peptides: 1, 1
- Lipoate metabolism: 1, 2
- Others: 1, 1